L-isoleucine biosynthesis V in an organism or community that the file does not name
Subsystem of miBC2022_Adlercreutzia_aquisgranensis_DSM108611-draft (thh32/MiMiC2), a genome-scale metabolic model of an organism or community that the file does not name. It holds 3 reactions and 2 genes.

reaction | equation | compartment | EC | gene rule | PMID
rxn00806_c0: L-Leucine:2-oxoglutarate aminotransferase | 2-Oxoglutarate + L-Leucine <=> L-Glutamate + 4MOP | cytosol | 2.6.1.6, 2.6.1.42 | NODE_7_length_156666_cov_373.657805_83522_82350 or NODE_8_length_153514_cov_386.086205_110676_109777 | -
rxn00903_c0: L-Valine:2-oxoglutarate aminotransferase | 2-Oxoglutarate + L-Valine <=> L-Glutamate + 3-Methyl-2-oxobutanoate | cytosol | 2.6.1.6, 2.6.1.42 | NODE_7_length_156666_cov_373.657805_83522_82350 or NODE_8_length_153514_cov_386.086205_110676_109777 | -
rxn01575_c0: L-Isoleucine:2-oxoglutarate aminotransferase | 2-Oxoglutarate + L-Isoleucine <=> L-Glutamate + 3MOP | cytosol | 2.6.1.6, 2.6.1.42 | NODE_7_length_156666_cov_373.657805_83522_82350 or NODE_8_length_153514_cov_386.086205_110676_109777 | -